Omega-6 fatty acid metabolism in Homo sapiens
Subsystem of blankName (saracardoso/Metabolic_Models), a genome-scale metabolic model of Homo sapiens. It holds 39 reactions and 38 genes.

- H+ + linoleoyl-CoA + NADPH + O2 → gamma-linolenoyl-CoA + 2 H2O + NADP+ in the cytosol. MAR02368 (EC 1.14.19.3), encoded by FADS2 or FADS1 or FADS3. Closed in the default model.
- gamma-linolenoyl-CoA + H+ + malonyl-CoA → 3-oxo-dihomo-gamma-linolenoyl-CoA + CO2 + CoA in the cytosol. MAR02371 (EC 2.3.1.199), encoded by ELOVL5 or ELOVL1 or ELOVL4 or ELOVL3 or ELOVL7 or ELOVL6 or ELOVL2. PMID 10970790, 10970790.
- 3-oxo-dihomo-gamma-linolenoyl-CoA + H+ + NADPH → 3(S)-hydroxy-dihomo-gamma-linolenoyl-CoA + NADP+ in the cytosol. MAR02374, no gene assigned.
- 3(S)-hydroxy-dihomo-gamma-linolenoyl-CoA → H2O + trans-2-cis,cis,cis-8,11,14-eicosatetraenoyl-CoA in the cytosol. MAR02376, no gene assigned.
- H+ + NADPH + trans-2-cis,cis,cis-8,11,14-eicosatetraenoyl-CoA → dihomo-gamma-linolenoyl-CoA + NADP+ in the cytosol. MAR02378 (EC 1.3.1.93), encoded by TECR or TECRL. PMID 10970790, 10970790.
- dihomo-gamma-linolenoyl-CoA + H+ + NADPH + O2 → arachidonyl-CoA + 2 H2O + NADP+ in the cytosol. MAR02380 (EC 1.14.19.-), encoded by FADS2 or FADS1 or FADS3. Closed in the default model.
- arachidonyl-CoA + H+ + malonyl-CoA → 3-oxo-docosa-7,10,13,16-all-cis-tetraenoyl-CoA + CO2 + CoA in the cytosol. MAR02383 (EC 2.3.1.199), encoded by ELOVL5 or ELOVL1 or ELOVL4 or ELOVL3 or ELOVL7 or ELOVL6 or ELOVL2. PMID 10970790, 10970790.
- 3-oxo-docosa-7,10,13,16-all-cis-tetraenoyl-CoA + H+ + NADPH → 3(S)-hydroxy-docosa-7,10,13,16-all-cis-tetraenoyl-CoA + NADP+ in the cytosol. MAR02387 (EC 1.1.1.330), encoded by HSD17B12. PMID 10970790, 10970790.
- 3(S)-hydroxy-docosa-7,10,13,16-all-cis-tetraenoyl-CoA → (2E,7Z,10Z,13Z,16Z)-docosapentaenoyl-CoA + H2O in the cytosol. MAR02389 (EC 4.2.1.134), encoded by HACD3 or HIGD2A or HACD1 or HACD4 or HACD2. PMID 10970790, 10970790.
- (2E,7Z,10Z,13Z,16Z)-docosapentaenoyl-CoA + H+ + NADPH → (7Z,10Z,13Z,16Z)-docosatetraenoyl-CoA + NADP+ in the cytosol. MAR02391, no gene assigned.
- (7Z,10Z,13Z,16Z)-docosatetraenoyl-CoA + H+ + NADPH + O2 → (4Z,7Z,10Z,13Z,16Z)-docosapentaenoyl-CoA + 2 H2O + NADP+ in the cytosol. MAR02393, no gene assigned.
- (7Z,10Z,13Z,16Z)-docosatetraenoyl-CoA + H+ + malonyl-CoA → 3-oxo-tetracosa-9,12,15,18-all-cis-tetraenoyl-CoA + CO2 + CoA in the cytosol. MAR02395 (EC 2.3.1.199), encoded by ELOVL5 or ELOVL1 or ELOVL4 or ELOVL3 or ELOVL7 or ELOVL6 or ELOVL2.
- 3-oxo-tetracosa-9,12,15,18-all-cis-tetraenoyl-CoA + H+ + NADPH → 3(S)-hydroxy-tetracosa-12,15,18,21-all-cis-tetraenoyl-CoA + NADP+ in the cytosol. MAR02397 (EC 1.1.1.330), encoded by HSD17B12. PMID 10970790, 10970790.
- 3(S)-hydroxy-tetracosa-12,15,18,21-all-cis-tetraenoyl-CoA → 2-trans-9,12,15,18-all-cis-tetracosapentaenoyl-CoA + H2O in the cytosol. MAR02399 (EC 4.2.1.134), encoded by HACD3 or HIGD2A or HACD1 or HACD4 or HACD2. PMID 10970790, 10970790.
- 2-trans-9,12,15,18-all-cis-tetracosapentaenoyl-CoA + H+ + NADPH → (9Z,12Z,15Z,18Z)-tetracosatetraenoyl-CoA + NADP+ in the cytosol. MAR02401 (EC 1.3.1.93), encoded by TECR or TECRL. PMID 10970790, 10970790.
- (9Z,12Z,15Z,18Z)-tetracosatetraenoyl-CoA + H+ + NADPH + O2 → (6Z,9Z,12Z,15Z,18Z)-tetracosapentaenoyl-CoA + 2 H2O + NADP+ in the cytosol. MAR02403, no gene assigned.
- dihomo-gamma-linolenoyl-CoA + H+ + malonyl-CoA → 3-oxo-docosa-cis,cis,cis-10,13,16-trienoyl-CoA + CO2 + CoA in the cytosol. MAR02415 (EC 2.3.1.199), encoded by ELOVL5 or ELOVL1 or ELOVL4 or ELOVL3 or ELOVL7 or ELOVL6 or ELOVL2. PMID 10970790, 10970790.
- 3-oxo-docosa-cis,cis,cis-10,13,16-trienoyl-CoA + H+ + NADPH → 3(S)-hydroxy-10,13,16-all-cis-docosatrienoyl-CoA + NADP+ in the cytosol. MAR02417 (EC 1.1.1.330), encoded by HSD17B12. PMID 10970790, 10970790.
- 3(S)-hydroxy-10,13,16-all-cis-docosatrienoyl-CoA → H2O + trans,cis,cis,cis-2,10,13,16-docosatetraenoyl-CoA in the cytosol. MAR02419 (EC 4.2.1.134), encoded by HACD3 or HIGD2A or HACD1 or HACD4 or HACD2. PMID 10970790, 10970790.
- H+ + NADPH + trans,cis,cis,cis-2,10,13,16-docosatetraenoyl-CoA → 10,13,16-docosatrienoyl-CoA + NADP+ in the cytosol. MAR02421 (EC 1.3.1.93), encoded by TECR or TECRL. PMID 10970790, 10970790.
- (6Z,9Z,12Z,15Z,18Z)-tetracosapentaenoyl-CoA + O2 → H2O2 + trans-2-all-cis-6,9,12,15,18-tetracosahexaenoyl-CoA in the peroxisome. MAR02408 (EC 1.3.3.6), encoded by ACOX3 or ACOX1. PMID 11734209, 11734209.
- H2O + trans-2-all-cis-6,9,12,15,18-tetracosahexaenoyl-CoA → 3(S)-hydroxy-tetracosa-6,9,12,15,18-all-cis-pentaenoyl-CoA in the peroxisome. MAR02409 (EC 4.2.1.17), encoded by HADHA and EHHADH and ECI1 and ECI2. PMID 11734209, 11734209.
- 3(S)-hydroxy-tetracosa-6,9,12,15,18-all-cis-pentaenoyl-CoA + NAD+ → 3-oxo-all-cis-6,9,12,15,18-tetracosapentaenoyl-CoA + H+ + NADH in the peroxisome. MAR02410 (EC 1.1.1.35, 1.1.1.211), encoded by ACAA1 and EHHADH and HSD17B4. PMID 11734209, 11734209.
- 3-oxo-all-cis-6,9,12,15,18-tetracosapentaenoyl-CoA + CoA → (4Z,7Z,10Z,13Z,16Z)-docosapentaenoyl-CoA + acetyl-CoA in the peroxisome. MAR02411 (EC 2.3.1.16), encoded by ACAA1 and MYO5B. PMID 11734209, 11734209.
- H+ + linoleoyl-CoA + malonyl-CoA → 3-oxoeicosa-cis,cis-11,14-dienoyl-CoA + CO2 + CoA in the cytosol. MAR02423 (EC 2.3.1.199), encoded by ELOVL5 or ELOVL1 or ELOVL4 or ELOVL3 or ELOVL7 or ELOVL6 or ELOVL2. PMID 10970790, 10970790.
- 3-oxoeicosa-cis,cis-11,14-dienoyl-CoA + H+ + NADPH → (3S)-hydroxy-eicosa-cis,cis-11,14-dienoyl-CoA + NADP+ in the cytosol. MAR02426 (EC 1.1.1.330), encoded by HSD17B12. PMID 10970790, 10970790.
- (3S)-hydroxy-eicosa-cis,cis-11,14-dienoyl-CoA → H2O + trans,cis,cis-2,11,14-eicosatrienoyl-CoA in the cytosol. MAR02428 (EC 4.2.1.134), encoded by HACD3 or HIGD2A or HACD1 or HACD4 or HACD2. PMID 10970790, 10970790.
- H+ + NADPH + trans,cis,cis-2,11,14-eicosatrienoyl-CoA → (11Z,14Z)-eicosadienoyl-CoA + NADP+ in the cytosol. MAR02430 (EC 1.3.1.93), encoded by TECR or TECRL. PMID 10970790, 10970790.
- (11Z,14Z)-eicosadienoyl-CoA + H+ + malonyl-CoA → 3-oxodocasa-cis,cis-13,16-dienoyl-CoA + CO2 + CoA in the cytosol. MAR02433 (EC 2.3.1.199), encoded by ELOVL5 or ELOVL1 or ELOVL4 or ELOVL3 or ELOVL7 or ELOVL6 or ELOVL2. PMID 10970790, 10970790.
- 3-oxodocasa-cis,cis-13,16-dienoyl-CoA + H+ + NADPH → (3S)-hydroxy-docasa-cis,cis-13,16-dienoyl-CoA + NADP+ in the cytosol. MAR02434 (EC 1.1.1.330), encoded by HSD17B12. PMID 10970790, 10970790.
- (3S)-hydroxy-docasa-cis,cis-13,16-dienoyl-CoA → H2O + trans,cis,cis-2,13,16-docasatrienoyl-CoA in the cytosol. MAR02435 (EC 4.2.1.134), encoded by HACD3 or HIGD2A or HACD1 or HACD4 or HACD2. PMID 10970790, 10970790.
- H+ + NADPH + trans,cis,cis-2,13,16-docasatrienoyl-CoA → (13Z,16Z)-docosadienoyl-CoA + NADP+ in the cytosol. MAR02436 (EC 1.3.1.93), encoded by TECR or TECRL. PMID 10970790, 10970790.
- FAD + gamma-linolenoyl-CoA → (2E,6Z,9Z,12Z)-octadecatetraenoyl-CoA + FADH2 in the mitochondria. MAR03452 (EC 1.3.8.7, 1.3.8.8, 1.3.8.9, 1.3.99.-), encoded by ACADVL or ACADL or ACADM or ACAD9. PMID 10407780, 7775433.
- (2E,6Z,9Z,12Z)-octadecatetraenoyl-CoA + H2O → 3(S)-hydroxy-(6Z,9Z,12Z)-octadecatrienoyl-CoA in the mitochondria. MAR03453 (EC 4.2.1.17), encoded by HADHA and EHHADH and ECHS1. PMID 10407780, 7775433.
- 3(S)-hydroxy-(6Z,9Z,12Z)-octadecatrienoyl-CoA + NAD+ ⇌ 3-oxo-(6Z,9Z,12Z)-octadecatrienoyl-CoA + H+ + NADH in the mitochondria. MAR03454 (EC 1.1.1.35, 1.1.1.211), encoded by HSD17B10 and HADHA and HADH. PMID 10407780, 7775433.
- (4Z,7Z,10Z)-hexadecatrienoyl-CoA + acetyl-CoA ⇌ 3-oxo-(6Z,9Z,12Z)-octadecatrienoyl-CoA + CoA in the mitochondria. MAR03455 (EC 2.3.1.16, 1.1.1.211), encoded by HADHA and HADHB and ACAA2. PMID 10407780, 7775433.
- (4Z,7Z,10Z)-hexadecatrienoyl-CoA + O2 → (2E,4Z,7Z,10Z)-hexadecatetraenoyl-CoA + H2O2 in the mitochondria. MAR03456 (EC 1.3.8.7, 1.3.8.8, 1.3.8.9, 1.3.99.-), encoded by ACADVL or ACADL or ACADM or ACAD9. PMID 10407780, 7775433.
- (2E,4Z,7Z,10Z)-hexadecatetraenoyl-CoA + H+ + NADPH ⇌ (3Z,7Z,10Z)-hexadecatrienoyl-CoA + NADP+ in the mitochondria. MAR03457 (EC 1.3.1.34), encoded by DECR1 or DECR2. PMID 10407780, 7775433.
- (3Z,7Z,10Z)-hexadecatrienoyl-CoA → trans,cis,cis-2,7,10-hexadecatrienoyl-CoA in the mitochondria. MAR03458 (EC 5.3.3.8), encoded by ECI1 or ECI2. PMID 10407780, 7775433.

Genes: FADS2, FADS1, FADS3, ELOVL5, ELOVL1, ELOVL4, ELOVL3, ELOVL7, ELOVL6, ELOVL2, TECR, TECRL, HSD17B12, HACD3, HIGD2A, HACD1, HACD4, HACD2, ACOX3, ACOX1, HADHA, EHHADH, ECI1, ECI2, ACAA1, HSD17B4, MYO5B, ACADVL, ACADL, ACADM, ACAD9, ECHS1, HSD17B10, HADH, HADHB, ACAA2, DECR1, DECR2